lane122s000527_megahit (franciscozorrilla/soil_auxo): Transport
Organism: an organism or community that the file does not name
85 reactions and 38 genes.
The model file names no subsystems; reactions are grouped by the subsystem or pathway that their identifiers have in BiGG, VMH, KEGG or MetaCyc, so a group may be only a fragment of its pathway.

1. 2  hydroxymethyl phenol transport inout via proton symport
   2 Hydroxymethyl phenol [extracellular space] + H+ [extracellular space] <=> 2 Hydroxymethyl phenol [cytosol] + H+ [cytosol]
   MetaNetX MNXR94804

2. Trans-4-Hydroxy-L-proline transport (transport mechanism unknown - evidence from biolog data)
   Trans 4 Hydroxy L proline [extracellular space] <=> Trans 4 Hydroxy L proline [cytosol]

3. L arabinitol transport via passive diffusion
   L Arabinitol [extracellular space] <=> L Arabinitol [cytosol]
   MetaNetX MNXR95190

4. N-Acetyl-D-glucosamine transport via PEP:Pyr PTS
   N-Acetyl-D-glucosamine [extracellular space] + Phosphoenolpyruvate [cytosol] => N-Acetyl-D-glucosamine 6-phosphate [cytosol] + Pyruvate [cytosol]
   Genes: k141_30_flag_0_multi_214_9835_len_155476_48 and k141_30_flag_0_multi_214_9835_len_155476_49
   MetaNetX MNXR95253

5. Arbutin transport via PEPPyr PTS
   Arbutin [extracellular space] + Phosphoenolpyruvate [cytosol] => Arbutin 6-phosphate [cytosol] + Pyruvate [cytosol]
   Genes: k141_30_flag_0_multi_214_9835_len_155476_48 and k141_30_flag_0_multi_214_9835_len_155476_49
   Rhea 34943, 34944; MetaNetX MNXR95932

6. L-arabinose transport via ABC system, EC 3.6.3.17
   L-Arabinose [extracellular space] + ATP [cytosol] + H2O [cytosol] => ADP [cytosol] + L-Arabinose [cytosol] + H+ [cytosol] + Phosphate [cytosol]
   Genes: k141_31_flag_1_multi_201_0000_len_189515_155 and k141_31_flag_1_multi_201_0000_len_189515_156
   MetaNetX MNXR95935

7. Arginineornithine antiporter
   L-Arginine [extracellular space] + L Ornithine [cytosol] <=> L-Arginine [cytosol] + L Ornithine [extracellular space]

8. Cadminum transport out via antiport
   Cadmium [cytosol] + H+ [extracellular space] + Potassium [extracellular space] => Cadmium [extracellular space] + H+ [cytosol] + Potassium [cytosol]
   MetaNetX MNXR96498

9. Potassium transport via uniport (facilitated diffusion)
   Potassium [extracellular space] <=> Potassium [cytosol]
   Genes: k141_33_flag_1_multi_202_0000_len_348664_167
   Rhea 29463, 29464; MetaNetX MNXR100950

10. Choline transport via ABC system
   ATP [cytosol] + Choline [extracellular space] + H2O [cytosol] => ADP [cytosol] + Choline [cytosol] + H+ [cytosol] + Phosphate [cytosol]
   Genes: k141_34_flag_1_multi_208_0000_len_261654_168
   Rhea 38715, 38716; MetaNetX MNXR96691

11. Chromate transport out via proton antiport
   Chromate [cytosol] + H+ [extracellular space] => Chromate [extracellular space] + H+ [cytosol]
   MetaNetX MNXR96913

12. Cytidine transport in via proton symport
   Cytidine [extracellular space] + H+ [extracellular space] => Cytidine [cytosol] + H+ [cytosol]
   Genes: k141_37_flag_1_multi_194_0000_len_181245_149
   Rhea 29983, 29984; MetaNetX MNXR97044

13. Major Facilitator(MFS) TCDB:2.A.1.14.6
   Chloride [extracellular space] <=> Chloride [cytosol]
   Genes: k141_12_flag_1_multi_188_0000_len_81211_25
   Rhea 29823, 29824; MetaNetX MNXR96797

14. 5-Deoxy-D-ribose transport by diffusion
   5'-deoxyribose [cytosol] => 5'-deoxyribose [extracellular space]

15. 1-deoxy-d-xyluose transport
   1-deoxy-D-xylulose [extracellular space] <=> 1-deoxy-D-xylulose [periplasm]
   Rhea 28446, 28447; MetaNetX MNXR97833

16. Iron (II) transport via ABC system
   ATP [cytosol] + Fe2+ [extracellular space] + H2O [cytosol] => ADP [cytosol] + Fe2+ [cytosol] + H+ [cytosol] + Phosphate [cytosol]
   Genes: k141_49_flag_1_multi_219_0000_len_118139_14
   MetaNetX MNXR99504

17. Iron  III  dicitrate transport via ABC system
   ATP [cytosol] + 2 Citrate [extracellular space] + Iron (Fe3+) [extracellular space] + H2O [cytosol] => ADP [cytosol] + 2 Citrate [cytosol] + Iron (Fe3+) [cytosol] + H+ [cytosol] + Phosphate [cytosol]
   Genes: k141_28_flag_0_multi_209_7749_len_142197_112 or k141_2_flag_1_multi_167_0000_len_26075_6
   MetaNetX MNXR99538

18. D-fructose transport via PEP:Pyr PTS
   D-Fructose [extracellular space] + Phosphoenolpyruvate [cytosol] => D-Fructose 1-phosphate [cytosol] + Pyruvate [cytosol]
   Genes: k141_30_flag_0_multi_214_9835_len_155476_48 and k141_30_flag_0_multi_214_9835_len_155476_49
   MetaNetX MNXR99661

19. L-Fucose transport (transport mechanism unknown - evidence from biolog data)
   L-Fucose [extracellular space] <=> L-Fucose [cytosol]

20. D-galactonate transport via proton symport, reversible
   D-Galactonate [extracellular space] + H+ [extracellular space] => D-Galactonate [cytosol] + H+ [cytosol]
   Rhea 29835, 29836; MetaNetX MNXR99960

21. D-Galacturonate transport (transport mechanism unknown - evidence from biolog data)
   D-Galacturonate [extracellular space] <=> D-Galacturonate [cytosol]

22. D-galacturonate transport via proton symport, reversible
   D-Galacturonate [extracellular space] + H+ [extracellular space] => D-Galacturonate [cytosol] + H+ [cytosol]
   Genes: k141_58_flag_1_multi_157_0000_len_462605_294
   MetaNetX MNXR100020

23. D galactose transport in via proton symport
   D-Galactose [extracellular space] + H+ [extracellular space] => D-Galactose [cytosol] + H+ [cytosol]
   Genes: k141_11_flag_1_multi_208_0000_len_16935_8
   Rhea 29019, 29020; MetaNetX MNXR100026

24. D-glucosamine transport via PEP:Pyr PTS
   D-Glucosamine [extracellular space] + Phosphoenolpyruvate [cytosol] => D-Glucosamine 6-phosphate [cytosol] + Pyruvate [cytosol]
   Genes: k141_30_flag_0_multi_214_9835_len_155476_48 and k141_30_flag_0_multi_214_9835_len_155476_49
   MetaNetX MNXR100034

25. D-glucuronate transport via proton symport, reversible
   D-Glucuronate [extracellular space] + H+ [extracellular space] => D-Glucuronate [cytosol] + H+ [cytosol]
   Genes: k141_58_flag_1_multi_157_0000_len_462605_294
   Rhea 28955, 28956; MetaNetX MNXR100234

26. D-glucose transport via PEP:Pyr PTS
   D-Glucose [extracellular space] + Phosphoenolpyruvate [cytosol] => D-Glucose 6-phosphate [cytosol] + Pyruvate [cytosol]
   Genes: k141_30_flag_0_multi_214_9835_len_155476_48 and k141_30_flag_0_multi_214_9835_len_155476_49
   MetaNetX MNXR100237

27. L-glutamine transport via ABC system, EC 3.6.3.21
   ATP [cytosol] + L-Glutamine [extracellular space] + H2O [cytosol] => ADP [cytosol] + L-Glutamine [cytosol] + H+ [cytosol] + Phosphate [cytosol]
   Genes: k141_2_flag_1_multi_167_0000_len_26075_6
   Rhea 29895, 29896; MetaNetX MNXR100258

28. Glucan transport via ATP transporter
   ATP [cytosol] + Beta-1,3/1,4-glucan (Barley, n=6, Glc beta1->3,4 Glc) [extracellular space] + H2O [cytosol] => ADP [cytosol] + Beta-1,3/1,4-glucan (Barley, n=6, Glc beta1->3,4 Glc) [cytosol] + H+ [cytosol] + Phosphate [cytosol]
   MetaNetX MNXR100279

29. Glucan transport via ATP transporter
   ATP [cytosol] + Beta-1,3/1,4-glucan (Barley, n=4, Glc beta1->3,4 Glc) [extracellular space] + H2O [cytosol] => ADP [cytosol] + Beta-1,3/1,4-glucan (Barley, n=4, Glc beta1->3,4 Glc) [cytosol] + H+ [cytosol] + Phosphate [cytosol]
   MetaNetX MNXR100280

30. L glutamate transport via proton symport  reversible
   L-Glutamate [extracellular space] + H+ [extracellular space] => L-Glutamate [cytosol] + H+ [cytosol]
   Genes: k141_13_flag_0_multi_197_9492_len_46664_32
   MetaNetX MNXR100300

31. Na+/glutamate symport
   L-Glutamate [extracellular space] + Sodium [extracellular space] => L-Glutamate [cytosol] + Sodium [cytosol]
   Genes: k141_13_flag_0_multi_197_9492_len_46664_32
   Rhea 29031, 29032; MetaNetX MNXR100285

32. Glycine betaine transport via ABC system
   ATP [cytosol] + Glycine betaine [extracellular space] + H2O [cytosol] => ADP [cytosol] + Glycine betaine [cytosol] + H+ [cytosol] + Phosphate [cytosol]
   Genes: k141_34_flag_1_multi_208_0000_len_261654_168
   Rhea 32783, 32784; MetaNetX MNXR100314

33. Sn-Glycerol 3-phosphate transport via ABC system, EC 3.6.3.20
   ATP [cytosol] + Glycerol 3-phosphate [extracellular space] + H2O [cytosol] => ADP [cytosol] + Glycerol 3-phosphate [cytosol] + H+ [cytosol] + Phosphate [cytosol]
   Genes: k141_31_flag_1_multi_201_0000_len_189515_154 and k141_31_flag_1_multi_201_0000_len_189515_156
   Rhea 21668, 21669; MetaNetX MNXR100320

34. H2s transport (diffusion)
   Hydrogen sulfide [cytosol] <=> Hydrogen sulfide [extracellular space]
   Genes: none (spontaneous)
   MetaNetX MNXR100494

35. Hexadecanoate transport via proton symport
   H+ [periplasm] + Hexadecanoate (n-C16:0) [periplasm] => H+ [cytosol] + Hexadecanoate (n-C16:0) [cytosol]
   Genes: k141_18_flag_1_multi_184_8758_len_102384_10
   MetaNetX MNXR100583

36. Hydroxymethl pyrimidine phosphate ABC transport
   4-Amino-5-hydroxymethyl-2-methylpyrimidine [extracellular space] + ATP [cytosol] + H2O [cytosol] => 4-Amino-5-hydroxymethyl-2-methylpyrimidine [cytosol] + ADP [cytosol] + H+ [cytosol] + Phosphate [cytosol]

37. Ydroxyphenylacetate transport in via proton symporter
   4-Hydroxyphenylacetate [extracellular space] + H+ [extracellular space] => 4-Hydroxyphenylacetate [cytosol] + H+ [cytosol]
   MetaNetX MNXR95020

38. Hydroquinone transport inout via proton symport
   H+ [extracellular space] + Hydroquinone [extracellular space] <=> H+ [cytosol] + Hydroquinone [cytosol]
   MetaNetX MNXR100703

39. Inositol transport in via ABC transport
   ATP [cytosol] + H2O [cytosol] + Myo-Inositol [extracellular space] => ADP [cytosol] + H+ [cytosol] + Myo-Inositol [cytosol] + Phosphate [cytosol]
   Genes: k141_45_flag_1_multi_202_0000_len_102418_50
   MetaNetX MNXR100846

40. Lactose transport via ABC system (import)
   ATP [cytosol] + H2O [cytosol] + Lactose [extracellular space] => ADP [cytosol] + H+ [cytosol] + Lactose [cytosol] + Phosphate [cytosol]
   Genes: k141_31_flag_1_multi_201_0000_len_189515_155
   MetaNetX MNXR101024

41. Laminoribiose transport via ABC-transporter
   ATP [cytosol] + H2O [cytosol] + Laminaribiose [extracellular space] => ADP [cytosol] + H+ [cytosol] + Laminaribiose [cytosol] + Phosphate [cytosol]
   MetaNetX MNXR101099

42. L lysine transport out via proton antiport reversible
   H+ [extracellular space] + L-Lysine [cytosol] => H+ [cytosol] + L-Lysine [extracellular space]
   Genes: k141_43_flag_1_multi_199_7221_len_358974_130
   MetaNetX MNXR101267

43. Maltotriose transport via ABC system, EC 3.6.3
   ATP [cytosol] + H2O [cytosol] + Maltotriose [extracellular space] => ADP [cytosol] + H+ [cytosol] + Maltotriose [cytosol] + Phosphate [cytosol]
   MetaNetX MNXR101358

44. D-Malate transport (transport mechanism unknown - evidence from biolog data)
   D-Malate [extracellular space] <=> D-Malate [cytosol]

45. MAN1P transport inout via proton symport
   H+ [extracellular space] + D-Mannose 1-phosphate [extracellular space] <=> H+ [cytosol] + D-Mannose 1-phosphate [cytosol]
   MetaNetX MNXR101377

46. Mannotetraose transport via ABC transporter
   ATP [cytosol] + H2O [cytosol] + Mannotetraose [extracellular space] => ADP [cytosol] + H+ [cytosol] + Mannotetraose [cytosol] + Phosphate [cytosol]
   MetaNetX MNXR101399

47. D-mannose transport via PEP:Pyr PTS
   D-Mannose [extracellular space] + Phosphoenolpyruvate [cytosol] => D-Mannose 6-phosphate [cytosol] + Pyruvate [cytosol]
   Genes: k141_30_flag_0_multi_214_9835_len_155476_48 and k141_30_flag_0_multi_214_9835_len_155476_49
   MetaNetX MNXR101401

48. D-methionine transport via ABC system
   ATP [cytosol] + H2O [cytosol] + D-Methionine [extracellular space] => ADP [cytosol] + H+ [cytosol] + D-Methionine [cytosol] + Phosphate [cytosol]
   Genes: k141_34_flag_1_multi_208_0000_len_261654_149 and k141_34_flag_1_multi_208_0000_len_261654_150 and k141_34_flag_1_multi_208_0000_len_261654_151
   Rhea 29767, 29768; MetaNetX MNXR101472

49. L methionine R oxide transport via ABC system
   ATP [cytosol] + H2O [cytosol] + L methionine R oxide [extracellular space] => ADP [cytosol] + H+ [cytosol] + L methionine R oxide [cytosol] + Phosphate [cytosol]
   Genes: k141_34_flag_1_multi_208_0000_len_261654_149 and k141_34_flag_1_multi_208_0000_len_261654_150 and k141_34_flag_1_multi_208_0000_len_261654_151
   MetaNetX MNXR101487

50. L methionine S oxide transport via ABC system
   ATP [cytosol] + H2O [cytosol] + L Methionine S oxide [extracellular space] => ADP [cytosol] + H+ [cytosol] + L Methionine S oxide [cytosol] + Phosphate [cytosol]
   Genes: k141_34_flag_1_multi_208_0000_len_261654_149 and k141_34_flag_1_multi_208_0000_len_261654_150 and k141_34_flag_1_multi_208_0000_len_261654_151
   MetaNetX MNXR101482

51. L-methionine transport via ABC system
   ATP [cytosol] + H2O [cytosol] + L-Methionine [extracellular space] => ADP [cytosol] + H+ [cytosol] + L-Methionine [cytosol] + Phosphate [cytosol]
   Genes: k141_34_flag_1_multi_208_0000_len_261654_149 and k141_34_flag_1_multi_208_0000_len_261654_150 and k141_34_flag_1_multi_208_0000_len_261654_151
   Rhea 29779, 29780; MetaNetX MNXR101489

52. Magnesium transport in/out via permease (no H+)
   Magnesium [cytosol] <=> Magnesium [extracellular space]
   Genes: k141_34_flag_1_multi_208_0000_len_261654_92
   Rhea 29827, 29828; MetaNetX MNXR101507

53. D-Mannitol 1-phosphate transport (transport mechanism unknown - evidence from biolog data)
   D-Mannitol 1-phosphate [extracellular space] <=> D-Mannitol 1-phosphate [cytosol]

54. Mannitol transport via PEP:Pyr PTS
   D-Mannitol [extracellular space] + Phosphoenolpyruvate [cytosol] => D-Mannitol 1-phosphate [cytosol] + Pyruvate [cytosol]
   Genes: k141_30_flag_0_multi_214_9835_len_155476_48 and k141_30_flag_0_multi_214_9835_len_155476_49
   MetaNetX MNXR101677

55. Manganese transport via ABC system, EC 3.6.3.35
   ATP [cytosol] + H2O [cytosol] + Manganese [extracellular space] => ADP [cytosol] + H+ [cytosol] + Manganese [cytosol] + Phosphate [cytosol]
   Genes: k141_24_flag_1_multi_195_0000_len_71800_65
   Rhea 17365, 17366; MetaNetX MNXR101680

56. Manganese transport in via proton symport
   H+ [extracellular space] + Manganese [extracellular space] => H+ [cytosol] + Manganese [cytosol]
   Genes: k141_43_flag_1_multi_199_7221_len_358974_110 or k141_52_flag_1_multi_166_0000_len_174406_100
   Rhea 29007, 29008; MetaNetX MNXR101681

57. Molybdate transport via ABC system, EC 3.6.3.29
   ATP [cytosol] + H2O [cytosol] + Molybdate [extracellular space] => ADP [cytosol] + H+ [cytosol] + Molybdate [cytosol] + Phosphate [cytosol]
   Genes: k141_43_flag_1_multi_199_7221_len_358974_72 or k141_43_flag_1_multi_199_7221_len_358974_73 or k141_43_flag_1_multi_199_7221_len_358974_75 or (k141_43_flag_1_multi_199_7221_len_358974_72 and k141_43_flag_1_multi_199_7221_len_358974_73) or (k141_43_flag_1_multi_199_7221_len_358974_72 and k141_43_flag_1_multi_199_7221_len_358974_75) or (k141_43_flag_1_multi_199_7221_len_358974_73 and k141_43_flag_1_multi_199_7221_len_358974_75) or (k141_43_flag_1_multi_199_7221_len_358974_72 and k141_43_flag_1_multi_199_7221_len_358974_73 and k141_43_flag_1_multi_199_7221_len_358974_75)
   Rhea 22020, 22021; MetaNetX MNXR101689

58. NADH: quinone oxidoreductas, NQR-type
   4 H+ [cytosol] + Sodium [cytosol] + NADH [cytosol] + Ubiquinone-8 [cytosol] => 3 H+ [periplasm] + Sodium [periplasm] + NAD+ [cytosol] + Ubiquinol-8 [cytosol]
   Genes: k141_50_flag_1_multi_207_0000_len_33773_32
   MetaNetX MNXR101878

59. Nickel transport via ABC system, EC 3.6.3.24
   ATP [cytosol] + H2O [cytosol] + Nickel [extracellular space] => ADP [cytosol] + H+ [cytosol] + Nickel [cytosol] + Phosphate [cytosol]
   Genes: k141_34_flag_1_multi_208_0000_len_261654_168
   Rhea 15557, 15558; MetaNetX MNXR101959

60. Octadecanoate transport via proton symport
   H+ [periplasm] + Octadecanoate (n-C18:0) [periplasm] => H+ [cytosol] + Octadecanoate (n-C18:0) [cytosol]
   Genes: k141_37_flag_1_multi_194_0000_len_181245_58
   MetaNetX MNXR102142

61. Octadecenoate transport via proton symport
   H+ [periplasm] + Octadecenoate (n-C18:1) [periplasm] => H+ [cytosol] + Octadecenoate (n-C18:1) [cytosol]
   Genes: k141_37_flag_1_multi_194_0000_len_181245_58
   MetaNetX MNXR102143

62. PIMEtr
   Pimelate [extracellular space] => Pimelate [cytosol]
   MetaNetX MNXR102846

63. Phosphate transport via ABC system, EC 3.6.3.27
   ATP [cytosol] + H2O [cytosol] + Phosphate [extracellular space] => ADP [cytosol] + H+ [cytosol] + 2 Phosphate [cytosol]
   Genes: k141_55_flag_0_multi_138_8881_len_14939_1
   Rhea 24440, 24441; MetaNetX MNXR102870

64. Propanoyl phosphate transport (transport mechanism unknown - evidence from biolog data)
   Propanoyl phosphate [extracellular space] <=> Propanoyl phosphate [cytosol]

65. Putrescine transport via ABC system, EC 3.6.3.31
   ATP [cytosol] + H2O [cytosol] + Putrescine [extracellular space] => ADP [cytosol] + H+ [cytosol] + Phosphate [cytosol] + Putrescine [cytosol]
   Genes: k141_33_flag_1_multi_202_0000_len_348664_114
   Rhea 29995, 29996; MetaNetX MNXR103338

66. Agmatine/putrescine antiporter (periplasm)
   Agmatine [periplasm] + Putrescine [cytosol] <=> Agmatine [cytosol] + Putrescine [periplasm]
   MetaNetX MNXR95553

67. Raffinose transport in via proton symport
   H+ [extracellular space] + Raffinose [extracellular space] => H+ [cytosol] + Raffinose [cytosol]
   MetaNetX MNXR103416

68. Riboflavin transport in via proton symport
   H+ [extracellular space] + Riboflavin C17H20N4O6 [extracellular space] => H+ [cytosol] + Riboflavin C17H20N4O6 [cytosol]
   MetaNetX MNXR104030

69. Salicin transport via PEP:Pyr PTS
   Phosphoenolpyruvate [cytosol] + Salicin [extracellular space] => Pyruvate [cytosol] + Salicin 6-phosphate [cytosol]
   Genes: k141_30_flag_0_multi_214_9835_len_155476_48 and k141_30_flag_0_multi_214_9835_len_155476_49
   MetaNetX MNXR104266

70. Spermidine transport via ABC system, EC 3.6.3.31
   ATP [cytosol] + H2O [cytosol] + Spermidine [extracellular space] => ADP [cytosol] + H+ [cytosol] + Phosphate [cytosol] + Spermidine [cytosol]
   Genes: k141_33_flag_1_multi_202_0000_len_348664_114
   Rhea 29999, 30000; MetaNetX MNXR104494

71. Sucrose transport via PEP:Pyr PTS
   Phosphoenolpyruvate [cytosol] + Sucrose [extracellular space] => Pyruvate [cytosol] + Sucrose 6-phosphate [cytosol]
   Genes: k141_30_flag_0_multi_214_9835_len_155476_48 and k141_30_flag_0_multi_214_9835_len_155476_49
   MetaNetX MNXR104643

72. Sulfate transport via ABC system, EC 3.6.3.25
   ATP [cytosol] + H2O [cytosol] + Sulfate [extracellular space] => ADP [cytosol] + H+ [cytosol] + Phosphate [cytosol] + Sulfate [cytosol]
   Genes: k141_43_flag_1_multi_199_7221_len_358974_72 or k141_43_flag_1_multi_199_7221_len_358974_73 or k141_43_flag_1_multi_199_7221_len_358974_75 or (k141_43_flag_1_multi_199_7221_len_358974_72 and k141_43_flag_1_multi_199_7221_len_358974_73) or (k141_43_flag_1_multi_199_7221_len_358974_72 and k141_43_flag_1_multi_199_7221_len_358974_75) or (k141_43_flag_1_multi_199_7221_len_358974_73 and k141_43_flag_1_multi_199_7221_len_358974_75) or (k141_43_flag_1_multi_199_7221_len_358974_72 and k141_43_flag_1_multi_199_7221_len_358974_73 and k141_43_flag_1_multi_199_7221_len_358974_75)
   Rhea 10192, 10193; MetaNetX MNXR104655

73. Sulfur diffusion
   Sulfur [extracellular space] <=> Sulfur [cytosol]
   Genes: none (spontaneous)
   MetaNetX MNXR138845

74. Thymidine transport in via proton symport
   H+ [extracellular space] + Thymidine [extracellular space] => H+ [cytosol] + Thymidine [cytosol]
   Genes: k141_37_flag_1_multi_194_0000_len_181245_149
   Rhea 29955, 29956; MetaNetX MNXR104818

75. Trehalose transport via PEP:Pyr PTS, EC 2.7.1.69
   Phosphoenolpyruvate [cytosol] + Trehalose [extracellular space] => Pyruvate [cytosol] + Alpha,alpha'-Trehalose 6-phosphate [cytosol]
   Genes: k141_30_flag_0_multi_214_9835_len_155476_48 and k141_30_flag_0_multi_214_9835_len_155476_49
   MetaNetX MNXR104931

76. Thiosulfate transport via ABC system, EC 3.6.3.25
   ATP [cytosol] + H2O [cytosol] + Thiosulfate [extracellular space] => ADP [cytosol] + H+ [cytosol] + Phosphate [cytosol] + Thiosulfate [cytosol]
   Genes: k141_43_flag_1_multi_199_7221_len_358974_72 or k141_43_flag_1_multi_199_7221_len_358974_73 or k141_43_flag_1_multi_199_7221_len_358974_75 or (k141_43_flag_1_multi_199_7221_len_358974_72 and k141_43_flag_1_multi_199_7221_len_358974_73) or (k141_43_flag_1_multi_199_7221_len_358974_72 and k141_43_flag_1_multi_199_7221_len_358974_75) or (k141_43_flag_1_multi_199_7221_len_358974_73 and k141_43_flag_1_multi_199_7221_len_358974_75) or (k141_43_flag_1_multi_199_7221_len_358974_72 and k141_43_flag_1_multi_199_7221_len_358974_73 and k141_43_flag_1_multi_199_7221_len_358974_75)
   Rhea 29871, 29872; MetaNetX MNXR104964

77. L tyrosine reversible transport via proton symport
   H+ [extracellular space] + L-Tyrosine [extracellular space] => H+ [cytosol] + L-Tyrosine [cytosol]
   Rhea 28875, 28876; MetaNetX MNXR105003

78. Xylotriose ABC transport
   ATP [cytosol] + H2O [cytosol] + Xylotriose [extracellular space] => ADP [cytosol] + H+ [cytosol] + Phosphate [cytosol] + Xylotriose [cytosol]
   MetaNetX MNXR105250

79. Xylobiose ABC transport
   ATP [cytosol] + H2O [cytosol] + Xylobiose [extracellular space] => ADP [cytosol] + H+ [cytosol] + Phosphate [cytosol] + Xylobiose [cytosol]
   MetaNetX MNXR105252

80. D-xylose transport via ABC system
   ATP [cytosol] + H2O [cytosol] + D-Xylose [extracellular space] => ADP [cytosol] + H+ [cytosol] + Phosphate [cytosol] + D-Xylose [cytosol]
   Genes: k141_28_flag_0_multi_209_7749_len_142197_71
   Rhea 29899, 29900; MetaNetX MNXR105268

81. Zinc transport via ABC system, EC 3.6.3.5
   ATP [cytosol] + H2O [cytosol] + Zinc [extracellular space] => ADP [cytosol] + H+ [cytosol] + Phosphate [cytosol] + Zinc [cytosol]
   Genes: k141_34_flag_1_multi_208_0000_len_261654_168
   Rhea 29795, 29796; MetaNetX MNXR105281

82. Acetoin transport via ABC system
   R Acetoin [extracellular space] + ATP [cytosol] + H2O [cytosol] => R Acetoin [cytosol] + ADP [cytosol] + H+ [cytosol] + Phosphate [cytosol]
   Genes: k141_14_flag_1_multi_183_0000_len_38922_24 and k141_27_flag_1_multi_208_0000_len_83649_39 and k141_41_flag_1_multi_216_8667_len_120648_70
   MetaNetX MNXR95424

83. Acetoin efflux  via ABC system
   R Acetoin [cytosol] + ATP [cytosol] + H2O [cytosol] => R Acetoin [extracellular space] + ADP [cytosol] + H+ [cytosol] + Phosphate [cytosol]
   Genes: k141_14_flag_1_multi_183_0000_len_38922_24 and k141_27_flag_1_multi_208_0000_len_83649_39 and k141_41_flag_1_multi_216_8667_len_120648_70
   MetaNetX MNXR95425

84. D-ribose transport via ABC system, EC 3.6.3.17
   ATP [cytosol] + H2O [cytosol] + D-Ribose [extracellular space] => ADP [cytosol] + H+ [cytosol] + Phosphate [cytosol] + D-Ribose [cytosol]
   Genes: k141_28_flag_0_multi_209_7749_len_142197_69 or k141_31_flag_1_multi_201_0000_len_189515_150
   Rhea 29903, 29904; MetaNetX MNXR104034

85. D ribose transport out via ABC system
   ATP [cytosol] + H2O [cytosol] + D-Ribose [cytosol] => ADP [cytosol] + H+ [cytosol] + Phosphate [cytosol] + D-Ribose [extracellular space]
   Genes: k141_31_flag_1_multi_201_0000_len_189515_150
   Rhea 29903, 29904; MetaNetX MNXR104035

Genes: k141_30_flag_0_multi_214_9835_len_155476_48, k141_30_flag_0_multi_214_9835_len_155476_49, k141_14_flag_1_multi_183_0000_len_38922_24, k141_27_flag_1_multi_208_0000_len_83649_39, k141_41_flag_1_multi_216_8667_len_120648_70, k141_31_flag_1_multi_201_0000_len_189515_155, k141_31_flag_1_multi_201_0000_len_189515_156, k141_34_flag_1_multi_208_0000_len_261654_168, k141_37_flag_1_multi_194_0000_len_181245_149, k141_12_flag_1_multi_188_0000_len_81211_25, k141_49_flag_1_multi_219_0000_len_118139_14, k141_28_flag_0_multi_209_7749_len_142197_112, k141_2_flag_1_multi_167_0000_len_26075_6, k141_58_flag_1_multi_157_0000_len_462605_294, k141_11_flag_1_multi_208_0000_len_16935_8, k141_13_flag_0_multi_197_9492_len_46664_32, k141_31_flag_1_multi_201_0000_len_189515_154, k141_18_flag_1_multi_184_8758_len_102384_10, k141_45_flag_1_multi_202_0000_len_102418_50, k141_33_flag_1_multi_202_0000_len_348664_167, k141_43_flag_1_multi_199_7221_len_358974_130, k141_34_flag_1_multi_208_0000_len_261654_149, k141_34_flag_1_multi_208_0000_len_261654_150, k141_34_flag_1_multi_208_0000_len_261654_151, k141_34_flag_1_multi_208_0000_len_261654_92, k141_24_flag_1_multi_195_0000_len_71800_65, k141_43_flag_1_multi_199_7221_len_358974_110, k141_52_flag_1_multi_166_0000_len_174406_100, k141_43_flag_1_multi_199_7221_len_358974_72, k141_43_flag_1_multi_199_7221_len_358974_73, k141_43_flag_1_multi_199_7221_len_358974_75, k141_50_flag_1_multi_207_0000_len_33773_32, k141_37_flag_1_multi_194_0000_len_181245_58, k141_55_flag_0_multi_138_8881_len_14939_1, k141_33_flag_1_multi_202_0000_len_348664_114, k141_28_flag_0_multi_209_7749_len_142197_69, k141_31_flag_1_multi_201_0000_len_189515_150, k141_28_flag_0_multi_209_7749_len_142197_71